A KEGG organism pathway
Organism: Yoonia algicola (Prokaryotes > Bacteria > Alphaproteobacteria > Yoonia)
Derived from the reference map by orthology, which does not show that the pathway is active here.
Only part of this genome's gene assignments is listed here. (part 4 of 4)

## Further reactions
- IMP <=> Hypoxanthine. IMP + Diphosphate <=> Hypoxanthine + 5-Phospho-alpha-D-ribose 1-diphosphate (R01132, EC 2.4.2.8). Catalysed by hypoxanthine phosphoribosyltransferase: hpt.
- Chloroxanthin <=> Demethylspheroidene (R07534, EC 1.3.99.27). Catalysed by 1-hydroxycarotenoid 3,4-desaturase: crtD.
- Dimethylallyl diphosphate <=> tRNA containing 6-isopentenyladenosine. Dimethylallyl diphosphate + tRNA adenine <=> Diphosphate + tRNA containing 6-isopentenyladenosine (R01122, EC 2.5.1.75). Catalysed by tRNA dimethylallyltransferase: miaA (AABB28_05655).
- alpha-D-Glucose <=> D-Fructose (R00878, EC 5.3.1.5). Catalysed by xylose isomerase: xylA (AABB28_02575).
- D-Fructose <=> D-Fructose 6-phosphate. ATP + D-Fructose <=> ADP + D-Fructose 6-phosphate (R00760, EC 2.7.1.4). Catalysed by fructokinase: AABB28_00300.
- CTP <=> CMP. CTP + H2O <=> CMP + Diphosphate (R00515, EC 3.6.1.9). Catalysed by nucleoside triphosphate diphosphatase: mazG.
- CMP <=> Cytidine. CMP + H2O <=> Cytidine + Orthophosphate (R00511, EC 3.1.3.5). Catalysed by 5'/3'-nucleotidase: surE.
- Cytidine <=> Uridine. Cytidine + H2O <=> Uridine + Ammonia (R01878, EC 3.5.4.5). Catalysed by cytidine deaminase: cdd (AABB28_01830).
- CDP <=> CMP. ATP + CMP <=> ADP + CDP (R00512, EC 2.7.4.25). Catalysed by CMP/dCMP kinase: cmk (AABB28_10040).
- dCTP <=> dUTP. dCTP + H2O <=> dUTP + Ammonia (R02325, EC 3.5.4.13). Catalysed by dCTP deaminase: AABB28_06165.
- dUDP <=> dUMP. ATP + dUMP <=> ADP + dUDP (R02098, EC 2.7.4.9). Catalysed by dTMP kinase: tmk.
- D-Lysine <=> 6-Amino-2-oxohexanoate. D-Lysine + 2-Oxo acid <=> 6-Amino-2-oxohexanoate + D-Amino acid (R02851, EC 2.6.1.21). Catalysed by D-alanine transaminase: AABB28_12255.
- L-Serine <=> 5,10-Methylenetetrahydromethanopterin. L-Serine + 5,6,7,8-Tetrahydromethanopterin <=> 5,10-Methylenetetrahydromethanopterin + Glycine + H2O (R09099, EC 2.1.2.1). Catalysed by glycine hydroxymethyltransferase: glyA.
- Chitobiose <=> N-Acetyl-D-glucosamine. Chitobiose + H2O <=> 2 N-Acetyl-D-glucosamine (R00022, EC 3.2.1.52). Catalysed by beta-N-acetylhexosaminidase: nagZ (AABB28_06185).
- Uroporphyrinogen I <=> Coproporphyrinogen I. Uroporphyrinogen I <=> Coproporphyrinogen I + 4 CO2 (R04972, EC 4.1.1.37). Catalysed by uroporphyrinogen decarboxylase: hemE.
- Protoporphyrin <=> Magnesium protoporphyrin. ATP + Protoporphyrin + Magnesium cation + H2O <=> ADP + Orthophosphate + Magnesium protoporphyrin + 2 H+ (R03877, EC 6.6.1.1). Catalysed by magnesium chelatase subunit H: AABB28_14495; magnesium chelatase subunit I: bchI (AABB28_14565).
- Magnesium protoporphyrin <=> Magnesium protoporphyrin monomethyl ester. S-Adenosyl-L-methionine + Magnesium protoporphyrin <=> S-Adenosyl-L-homocysteine + Magnesium protoporphyrin monomethyl ester (R04237, EC 2.1.1.11). Catalysed by magnesium-protoporphyrin O-methyltransferase: bchM (AABB28_14505).
- Links NADPH + Magnesium protoporphyrin monomethyl ester and NADP+ + Divinylprotochlorophyllide. Magnesium protoporphyrin monomethyl ester + 3 NADPH + 3 H+ + 3 Oxygen <=> Divinylprotochlorophyllide + 3 NADP+ + 5 H2O (R10068, EC 1.14.13.81). Catalysed by magnesium-protoporphyrin IX monomethyl ester (oxidative) cyclase: acsF (AABB28_14535).
- Divinylprotochlorophyllide <=> Protochlorophyllide. Divinylprotochlorophyllide + 2 H+ <=> Protochlorophyllide (R06271). Catalysed by divinyl protochlorophyllide a 8-vinyl-reductase: bchJ (AABB28_00790).
- Chlorophyllide <=> Chlorophyll a. Chlorophyllide + Phytyl diphosphate <=> Chlorophyll a + Diphosphate (R06284, EC 2.5.1.62). Catalysed by chlorophyll/bacteriochlorophyll a synthase: chlG (AABB28_12930).
- Protochlorophyllide <=> Chlorophyllide. Chlorophyllide + Oxidized ferredoxin + 2 ADP + 2 Orthophosphate <=> Protochlorophyllide + Reduced ferredoxin + 2 ATP + 2 H2O (R06282, EC 1.3.7.7). Catalysed by light-independent protochlorophyllide reductase subunit L: bchL (AABB28_14500); light-independent protochlorophyllide reductase subunit B: bchB (AABB28_14490).
- Heme <=> Heme O. Heme + H2O + trans,trans-Farnesyl diphosphate <=> Heme O + Diphosphate (R07411, EC 2.5.1.141). Catalysed by heme o synthase: cyoE (AABB28_18185).
- Heme O <=> Heme A. Heme O + H2O + 2 Acceptor <=> Heme A + 2 Reduced acceptor (R07412, EC 1.17.99.9). Catalysed by heme a synthase: ctaA (AABB28_04890).
- Hydroxyproline <=> L-1-Pyrroline-3-hydroxy-5-carboxylate. Hydroxyproline + NAD+ <=> L-1-Pyrroline-3-hydroxy-5-carboxylate + NADH + H+ (R03291, EC 1.5.1.2). Catalysed by pyrroline-5-carboxylate reductase: proC.
- Hydroxyproline <=> L-1-Pyrroline-3-hydroxy-5-carboxylate. Hydroxyproline + NADP+ <=> L-1-Pyrroline-3-hydroxy-5-carboxylate + NADPH + H+ (R03293, EC 1.5.1.2). Catalysed by pyrroline-5-carboxylate reductase: proC.
- alpha-D-Ribose 1-phosphate <=> D-Ribose 5-phosphate (R01057, EC 5.4.2.7). Catalysed by phosphopentomutase: AABB28_01840.
- UMP <=> UTP. UTP + H2O <=> UMP + Diphosphate (R00662, EC 3.6.1.9). Catalysed by nucleoside triphosphate diphosphatase: mazG.
- UMP <=> Uridine. UMP + H2O <=> Uridine + Orthophosphate (R00963, EC 3.1.3.5). Catalysed by 5'/3'-nucleotidase: surE.
- UMP <=> Uracil. UMP + Diphosphate <=> Uracil + 5-Phospho-alpha-D-ribose 1-diphosphate (R00966, EC 2.4.2.9). Catalysed by uracil phosphoribosyltransferase: upp (AABB28_01850).
- Thiamin diphosphate <=> Thiamin monophosphate. Thiamin diphosphate + H2O <=> Thiamin monophosphate + Orthophosphate (R00615, EC 3.6.1.-). Catalysed by ribosome biogenesis GTPase / thiamine phosphate phosphatase: rsgA.
- myo-Inositol <=> 2,4,6/3,5-Pentahydroxycyclohexanone. myo-Inositol + NAD+ <=> 2,4,6/3,5-Pentahydroxycyclohexanone + NADH + H+ (R01183, EC 1.1.1.18). Catalysed by myo-inositol 2-dehydrogenase / D-chiro-inositol 1-dehydrogenase: iolG (AABB28_05230).
- 4-Hydroxybenzoate <=> 3,4-Dihydroxybenzoate. 4-Hydroxybenzoate + Oxygen + NADPH + H+ <=> 3,4-Dihydroxybenzoate + NADP+ + H2O (R01298, EC 1.14.13.2). Catalysed by p-hydroxybenzoate 3-monooxygenase: pobA (AABB28_02695).
- 2-Polyprenyl-6-methoxy-1,4-benzoquinone <=> 2-Polyprenyl-3-methyl-6-methoxy-1,4-benzoquinone. 2-Polyprenyl-6-methoxy-1,4-benzoquinone + S-Adenosyl-L-methionine <=> 2-Polyprenyl-3-methyl-6-methoxy-1,4-benzoquinone + S-Adenosyl-L-homocysteine (R08774). Catalysed by demethylmenaquinone methyltransferase / 2-methoxy-6-polyprenyl-1,4-benzoquinol methylase: ubiE.
- Links Ubiquinol and Ubiquinone. 2 Ubiquinol + Oxygen + 4 H+ <=> 2 Ubiquinone + 2 H2O + 4 H+ (R11325, EC 7.1.1.7). Catalysed by cytochrome bd ubiquinol oxidase subunit II: cydB (AABB28_02875).
- UDP-N-acetylmuramoyl-L-alanyl-gamma-D-glutamyl-meso-2,6-diaminopimelate <=> UDP-N-acetylmuramoyl-L-alanyl-D-glutamyl-6-carboxy-L-lysyl-D-alanyl-D-alanine. ATP + UDP-N-acetylmuramoyl-L-alanyl-gamma-D-glutamyl-meso-2,6-diaminopimelate + D-Alanyl-D-alanine <=> ADP + Orthophosphate + UDP-N-acetylmuramoyl-L-alanyl-D-glutamyl-6-carboxy-L-lysyl-D-alanyl-D-alanine (R04617, EC 6.3.2.10). Catalysed by UDP-N-acetylmuramoyl-tripeptide--D-alanyl-D-alanine ligase: murF (AABB28_02115).
- UDP-N-acetylmuramoyl-L-alanyl-D-glutamyl-6-carboxy-L-lysyl-D-alanyl-D-alanine <=> Undecaprenyl-diphospho-N-acetylmuramoyl-L-alanyl-D-glutamyl-meso-2,6-diaminopimeloyl-D-alanyl-D-alanine. UDP-N-acetylmuramoyl-L-alanyl-D-glutamyl-6-carboxy-L-lysyl-D-alanyl-D-alanine + di-trans,poly-cis-Undecaprenyl phosphate <=> UMP + Undecaprenyl-diphospho-N-acetylmuramoyl-L-alanyl-D-glutamyl-meso-2,6-diaminopimeloyl-D-alanyl-D-alanine (R05630, EC 2.7.8.13). Catalysed by phospho-N-acetylmuramoyl-pentapeptide-transferase: mraY (AABB28_02120).
- UDP-glucose <=> D-Glucose 1-phosphate. UDP-glucose + H2O <=> UMP + D-Glucose 1-phosphate (R00287, EC 3.6.1.9). Catalysed by nucleoside triphosphate diphosphatase: mazG.
- D-Glucuronolactone <=> D-Glucarate. D-Glucuronolactone + NAD+ + 2 H2O <=> D-Glucarate + NADH + H+ (R02957, EC 1.2.1.3). Catalysed by aldehyde dehydrogenase (NAD+): AABB28_17210.
- L-Arabinonate <=> 2-Dehydro-3-deoxy-L-arabinonate. L-Arabinonate <=> 2-Dehydro-3-deoxy-L-arabinonate + H2O (R02522, EC 4.2.1.25). Catalysed by L-arabonate dehydrase: araD (AABB28_13285).
- O-Succinyl-L-homoserine <=> L-Homocysteine. O-Succinyl-L-homoserine + Hydrogen sulfide <=> L-Homocysteine + Succinate (R01288, EC 2.5.1.-). Catalysed by O-succinylhomoserine sulfhydrylase: metZ (AABB28_08935).
- Indole-3-acetaldehyde <=> Indole-3-acetate. Indole-3-acetaldehyde + NAD+ + H2O <=> Indole-3-acetate + NADH + H+ (R02678, EC 1.2.1.3). Catalysed by aldehyde dehydrogenase (NAD+): AABB28_17210.
- (Indol-3-yl)acetamide <=> 3-Indoleacetonitrile. (Indol-3-yl)acetamide <=> 3-Indoleacetonitrile + H2O (R04020, EC 4.2.1.84). Catalysed by nitrile hydratase subunit alpha: nthA (AABB28_06780).
- L-Formylkynurenine <=> Formylanthranilate. L-Formylkynurenine + H2O <=> Formylanthranilate + L-Alanine (R03936, EC 3.7.1.3). Catalysed by kynureninase: kynU.
- Anthranilate <=> L-Kynurenine. L-Kynurenine + H2O <=> Anthranilate + L-Alanine (R00987, EC 3.7.1.3). Catalysed by kynureninase: kynU.
- 3-Hydroxyanthranilate <=> Cinnavalininate. 2 3-Hydroxyanthranilate + 4 Oxygen <=> Cinnavalininate + 2 Superoxide + 2 Hydrogen peroxide + 2 H+ (R02670, EC 1.11.1.21). Catalysed by catalase-peroxidase: katG.
- Nicotinate D-ribonucleotide <=> Nicotinate. Nicotinate D-ribonucleotide + Diphosphate + ADP + Orthophosphate <=> Nicotinate + 5-Phospho-alpha-D-ribose 1-diphosphate + ATP + H2O + H+ (R01724, EC 6.3.4.21). Catalysed by nicotinate phosphoribosyltransferase: pncB (AABB28_12800).
- Nicotinate <=> Nicotinamide. Nicotinamide + H2O <=> Nicotinate + Ammonia (R01268, EC 3.5.1.19). Catalysed by nicotinamidase/pyrazinamidase: pncA (AABB28_12815).
- Nicotinate D-ribonucleotide <=> Deamino-NAD+. Deamino-NAD+ + H2O <=> AMP + Nicotinate D-ribonucleotide (R03004, EC 3.6.1.22, 3.6.1.9). Catalysed by NAD+ diphosphatase: nudC (AABB28_10540); nucleoside triphosphate diphosphatase: mazG.
- Nicotinate D-ribonucleotide <=> Nicotinate D-ribonucleoside. Nicotinate D-ribonucleotide + H2O <=> Nicotinate D-ribonucleoside + Orthophosphate (R03346, EC 3.1.3.5). Catalysed by 5'/3'-nucleotidase: surE.
- Nicotinate D-ribonucleoside <=> Nicotinate. Nicotinate D-ribonucleoside + Orthophosphate <=> Nicotinate + alpha-D-Ribose 1-phosphate + H+ (R02295, EC 2.4.2.1). Catalysed by purine-nucleoside phosphorylase: deoD.
- NAD+ <=> NADP+. NADPH + NAD+ + H+ <=> NADP+ + NADH + H+ (R13176, EC 7.1.1.1). Catalysed by proton-translocating NAD(P)+ transhydrogenase subunit beta: AABB28_07325.
- dGDP <=> dGTP. dGTP + Pyruvate <=> dGDP + Phosphoenolpyruvate (R01858, EC 2.7.1.40). Catalysed by pyruvate kinase: pyk.
- dGDP <=> dGMP. ATP + dGMP <=> ADP + dGDP (R02090, EC 2.7.4.8). Catalysed by guanylate kinase: gmk.
- dCDP <=> dCMP. ATP + dCMP <=> ADP + dCDP (R01665, EC 2.7.4.25). Catalysed by CMP/dCMP kinase: cmk.
- L-Alanine <=> Pyruvate. L-Alanine + NAD+ + H2O <=> Pyruvate + Ammonia + NADH + H+ (R00396, EC 1.4.1.1). Catalysed by alanine dehydrogenase: ald (AABB28_12160).
- 2,3-Dihydroxytoluene <=> 2-Hydroxy-6-keto-2,4-heptadienoate. 2,3-Dihydroxytoluene + Oxygen <=> 2-Hydroxy-6-keto-2,4-heptadienoate (R04089, EC 1.13.11.2). Catalysed by catechol 2,3-dioxygenase: AABB28_11230.
- Formate <=> CO2. Formate + NAD+ <=> H+ + CO2 + NADH (R00519, EC 1.17.1.9). Catalysed by formate dehydrogenase iron-sulfur subunit: fdh3B (AABB28_13770).
- 4-Guanidinobutanoate <=> 4-Aminobutanoate. 4-Guanidinobutanoate + H2O <=> 4-Aminobutanoate + Urea (R01990, EC 3.5.3.7). Catalysed by guanidinobutyrase: speB (AABB28_06085).
- D-Arginine <=> 5-Guanidino-2-oxopentanoate. D-Arginine + 2-Oxo acid <=> 5-Guanidino-2-oxopentanoate + D-Amino acid (R02924, EC 2.6.1.21). Catalysed by D-alanine transaminase: AABB28_12255.
- Indole <=> L-Tryptophan. L-Serine + Indole <=> L-Tryptophan + H2O (R00674, EC 4.2.1.20). Catalysed by tryptophan synthase alpha chain: trpA; tryptophan synthase beta chain: trpB.
- Pyridoxal phosphate <=> Pyridoxamine phosphate. Pyridoxamine phosphate + H2O + Oxygen <=> Pyridoxal phosphate + Ammonia + Hydrogen peroxide (R00277, EC 1.4.3.5). Catalysed by pyridoxamine 5'-phosphate oxidase: pdxH.
- O-Phospho-L-serine <=> L-Cysteine. O-Phospho-L-serine + Hydrogen sulfide <=> L-Cysteine + Orthophosphate (R07274, EC 2.5.1.47). Catalysed by cysteine synthase: AABB28_04340.
- Thiamine <=> 5-(2-Hydroxyethyl)-4-methylthiazole + 4-Amino-5-hydroxymethyl-2-methylpyrimidine. Thiamine + H2O <=> 4-Amino-5-hydroxymethyl-2-methylpyrimidine + 5-(2-Hydroxyethyl)-4-methylthiazole + H+ (R02133, EC 3.5.99.2). Catalysed by thiaminase (transcriptional activator TenA): AABB28_04720.
- 4-Amino-5-aminomethyl-2-methylpyrimidine <=> 4-Amino-5-hydroxymethyl-2-methylpyrimidine. 4-Amino-5-aminomethyl-2-methylpyrimidine + H2O <=> 4-Amino-5-hydroxymethyl-2-methylpyrimidine + Ammonia (R09993, EC 3.5.99.2). Catalysed by thiaminase (transcriptional activator TenA): AABB28_04720.
- Thymine <=> Thymidine. Thymidine + Orthophosphate <=> Thymine + 2-Deoxy-D-ribose 1-phosphate (R01570, EC 2.4.2.4). Catalysed by thymidine phosphorylase: AABB28_01835.
- dTTP <=> dTMP. dTTP + H2O <=> dTMP + Diphosphate (R11323, EC 3.6.1.9). Catalysed by nucleoside triphosphate diphosphatase: mazG.
- Thymidine <=> dTMP. dTMP + H2O <=> Thymidine + Orthophosphate (R01569, EC 3.1.3.5). Catalysed by 5'/3'-nucleotidase: surE.
- Urea-1-carboxylate <=> CO2. Urea-1-carboxylate + H2O <=> 2 CO2 + 2 Ammonia (R00005, EC 3.5.1.54). Catalysed by allophanate hydrolase: AABB28_17630.
- Urea <=> HCO3-. Urea + 2 H2O <=> HCO3- + 2 Ammonia (R13420, EC 3.5.1.5). Catalysed by urease subunit alpha: ureC (AABB28_02035).
- 4a-Hydroxytetrahydrobiopterin <=> Dihydrobiopterin. 4a-Hydroxytetrahydrobiopterin <=> Dihydrobiopterin + H2O (R04734, EC 4.2.1.96). Catalysed by 4a-hydroxytetrahydrobiopterin dehydratase: AABB28_12305.
- Reduced FMN <=> Dimethylbenzimidazole. Reduced FMN + Oxygen <=> Dimethylbenzimidazole + D-Erythrose 4-phosphate + H2O (R09083, EC 1.13.11.79). Catalysed by 5,6-dimethylbenzimidazole synthase: bluB (AABB28_16990).
- S-Formylglutathione <=> Formate. S-Formylglutathione + H2O <=> Formate + Glutathione (R00527, EC 3.1.2.12). Catalysed by S-formylglutathione hydrolase: fghA (AABB28_12050).
- N-Methyl-L-glutamate <=> Formaldehyde. N-Methyl-L-glutamate + Acceptor + H2O <=> L-Glutamate + Formaldehyde + Reduced acceptor (R00609, EC 1.5.99.5). Catalysed by methylglutamate dehydrogenase subunit D: AABB28_09165.
- Molybdoenzyme molybdenum cofactor <=> Guanylyl molybdenum cofactor. Molybdoenzyme molybdenum cofactor + GTP <=> Guanylyl molybdenum cofactor + Diphosphate (R11581, EC 2.7.7.77). Catalysed by molybdenum cofactor guanylyltransferase: mobA (AABB28_11875).
- Propanoate <=> Propanoyl-CoA. ATP + Propanoate + CoA <=> AMP + Diphosphate + Propanoyl-CoA (R00925, EC 6.2.1.17). Catalysed by propionyl-CoA synthetase: prpE (AABB28_01810).
- 4-Aminobutyraldehyde <=> 4-Aminobutanoate. 4-Aminobutyraldehyde + NADP+ + H2O <=> 4-Aminobutanoate + NADPH + H+ (R01986, EC 1.2.1.3). Catalysed by aldehyde dehydrogenase (NAD+): AABB28_17210.
- 4-Aminobutyraldehyde <=> 4-Aminobutanoate. 4-Aminobutyraldehyde + NAD+ + H2O <=> 4-Aminobutanoate + NADH + H+ (R02549, EC 1.2.1.3). Catalysed by aldehyde dehydrogenase (NAD+): AABB28_17210.
- N-Methylhydantoin <=> N-Carbamoylsarcosine. ATP + N-Methylhydantoin + 2 H2O <=> ADP + Orthophosphate + N-Carbamoylsarcosine (R03187, EC 3.5.2.14). Catalysed by N-methylhydantoinase A: AABB28_00650; N-methylhydantoinase B: AABB28_00655.
- L-Glutamate 5-semialdehyde <=> L-Glutamate. L-Glutamate 5-semialdehyde + NAD+ + H2O <=> L-Glutamate + NADH + H+ (R00245, EC 1.2.1.88). Catalysed by RHH-type transcriptional regulator, proline utilization regulon repressor / proline dehydrogenase / delta 1-pyrroline-5-carboxylate dehydrogenase: putA.
- 3'-Phosphoadenylyl sulfate <=> Adenylyl sulfate. 3'-Phosphoadenylyl sulfate + H2O <=> Adenylyl sulfate + Orthophosphate (R00508, EC 3.1.3.7). Catalysed by 3'(2'), 5'-bisphosphate nucleotidase: cysQ (AABB28_14040).
- D-Galactose <=> D-Galactono-1,4-lactone. D-Galactose + NAD+ <=> D-Galactono-1,4-lactone + NADH + H+ (R01094, EC 1.1.1.48). Catalysed by galactose dehydrogenase: AABB28_10400.
- D-Galactose <=> D-Galactono-1,4-lactone. D-Galactose + NADP+ <=> D-Galactono-1,4-lactone + NADPH + H+ (R01097, EC 1.1.1.120, 1.1.1.48). Catalysed by galactose dehydrogenase: AABB28_10400.
- Raffinose <=> Sucrose. Raffinose + H2O <=> D-Galactose + Sucrose (R01103, EC 3.2.1.22). Catalysed by alpha-galactosidase: AABB28_10395.
- Melibiose <=> D-Glucose. Melibiose + H2O <=> D-Galactose + D-Glucose (R01101, EC 3.2.1.22). Catalysed by alpha-galactosidase: AABB28_10395.
- D-Gal alpha 1->6D-Gal alpha 1->6D-Glucose <=> D-Galactose. D-Gal alpha 1->6D-Gal alpha 1->6D-Glucose + H2O <=> D-Galactose + Melibiose (R05549, EC 3.2.1.22). Catalysed by alpha-galactosidase: AABB28_10395.
- Raffinose <=> Stachyose. Stachyose + H2O <=> Raffinose + D-Galactose (R03634, EC 3.2.1.22). Catalysed by alpha-galactosidase: AABB28_10395.
- sn-Glycerol 3-phosphate <=> Glycerol. ATP + Glycerol <=> ADP + sn-Glycerol 3-phosphate (R00847, EC 2.7.1.30). Catalysed by glycerol kinase: glpK (AABB28_02770), glpK (AABB28_03995).
- sn-Glycerol 3-phosphate <=> Glycerone phosphate. sn-Glycerol 3-phosphate + FAD <=> Glycerone phosphate + FADH2 (R00848, EC 1.1.5.3). Catalysed by glycerol-3-phosphate dehydrogenase: glpD (AABB28_02735), glpD (AABB28_03990).
- sn-Glycerol 3-phosphate <=> 1-Acyl-sn-glycerol 3-phosphate. Acyl phosphate + sn-Glycerol 3-phosphate <=> 1-Acyl-sn-glycerol 3-phosphate + Orthophosphate (R12241, EC 2.3.1.275). Catalysed by acyl phosphate:glycerol-3-phosphate acyltransferase: plsY (AABB28_11770).
- Lactosylceramide <=> Globotriaosylceramide. H2O + Globotriaosylceramide <=> D-Galactose + Lactosylceramide (R05961, EC 3.2.1.22). Catalysed by alpha-galactosidase: AABB28_10395.
- CDP-diacylglycerol <=> Phosphatidylglycerophosphate. CDP-diacylglycerol + sn-Glycerol 3-phosphate <=> CMP + Phosphatidylglycerophosphate (R01801, EC 2.7.8.5). Catalysed by CDP-diacylglycerol---glycerol-3-phosphate 3-phosphatidyltransferase: pgsA (AABB28_12515).
- D-Glucose 6-phosphate <=> D-Fructose 6-phosphate (R00771, EC 5.3.1.9). Catalysed by glucose-6-phosphate isomerase: pgi.
- D-Ornithine <=> 5-Amino-2-oxopentanoic acid. D-Ornithine + 2-Oxo acid <=> 5-Amino-2-oxopentanoic acid + D-Amino acid (R02459, EC 2.6.1.21). Catalysed by D-alanine transaminase: AABB28_12255.
- Cys-Gly <=> Glycine + L-Cysteine. Cys-Gly + H2O <=> L-Cysteine + Glycine (R00899, EC 3.4.11.2). Catalysed by aminopeptidase N: pepN (AABB28_02275).
- R-S-Cysteinylglycine <=> S-Substituted L-cysteine. R-S-Cysteinylglycine + H2O <=> S-Substituted L-cysteine + Glycine (R04951, EC 3.4.11.2). Catalysed by aminopeptidase N: pepN.
- Glutathione <=> 5-Oxoproline + Cys-Gly. Glutathione <=> Cys-Gly + 5-Oxoproline (R11861, EC 4.3.2.7). Catalysed by glutathione-specific gamma-glutamylcyclotransferase: AABB28_12950.
- Glutathione disulfide <=> Glutathione. Hydrogen peroxide + 2 Glutathione <=> Glutathione disulfide + 2 H2O (R00274, EC 1.11.1.9). Catalysed by glutathione peroxidase: AABB28_15670.
- (R)-2,3-Dihydroxypropane-1-sulfonate <=> (2R)-3-Sulfolactate. (R)-2,3-Dihydroxypropane-1-sulfonate + 2 NAD+ + H2O <=> (2R)-3-Sulfolactate + 2 NADH + 2 H+ (R09545, EC 1.1.1.308). Catalysed by sulfopropanediol 3-dehydrogenase: hisD (AABB28_11515).
- Peptide <=> L-Proline. Peptide + H2O <=> L-Proline + Peptide (R00135, EC 3.4.11.5). Catalysed by proline iminopeptidase: pip (AABB28_14130).
- 4-Hydroxy-2-oxoglutarate <=> Glyoxylate. 4-Hydroxy-2-oxoglutarate <=> Pyruvate + Glyoxylate (R00470, EC 4.1.3.42). Catalysed by 2-dehydro-3-deoxyphosphogluconate aldolase / (4S)-4-hydroxy-2-oxoglutarate aldolase: eda.
- ITP <=> IMP. ITP + H2O <=> IMP + Diphosphate (R00720, EC 3.6.1.66). Catalysed by XTP/dITP diphosphohydrolase: rdgB; nucleoside triphosphate diphosphatase: mazG.
- ITP <=> IDP. ATP + IDP <=> ADP + ITP (R00722, EC 2.7.4.6). Catalysed by nucleoside-diphosphate kinase: ndk.
- Acyl-[acyl-carrier protein] <=> trans-2,3-Dehydroacyl-[acyl-carrier protein]. Acyl-[acyl-carrier protein] + NADP+ <=> trans-2,3-Dehydroacyl-[acyl-carrier protein] + NADPH + H+ (R01404, EC 1.3.1.10). Catalysed by enoyl-[acyl-carrier protein] reductase I: AABB28_10115.
- D-Xylose <=> D-Xylulose (R01432, EC 5.3.1.5). Catalysed by xylose isomerase: xylA.
- Cob(I)alamin <=> Cobamide coenzyme. ATP + Cob(I)alamin <=> Triphosphate + Cobamide coenzyme (R01492, EC 2.5.1.17). Catalysed by cob(I)alamin adenosyltransferase: cobO.
- Deoxycytidine <=> dCMP. dCMP + H2O <=> Deoxycytidine + Orthophosphate (R01664, EC 3.1.3.5). Catalysed by 5'/3'-nucleotidase: surE.
- Pyridoxal <=> Pyridoxamine. Pyridoxamine + H2O + Oxygen <=> Pyridoxal + Ammonia + Hydrogen peroxide (R01710, EC 1.4.3.5). Catalysed by pyridoxamine 5'-phosphate oxidase: pdxH.
- Pyridoxal <=> Pyridoxine. Pyridoxine + Oxygen <=> Pyridoxal + Hydrogen peroxide (R01711, EC 1.4.3.5). Catalysed by pyridoxamine 5'-phosphate oxidase: pdxH.
- (R)-S-Lactoylglutathione <=> (R)-Lactate. (R)-S-Lactoylglutathione + H2O <=> Glutathione + (R)-Lactate (R01736, EC 3.1.2.6). Catalysed by hydroxyacylglutathione hydrolase: gloB (AABB28_12985).
- O-Acetyl-L-homoserine <=> L-Homoserine. Acetyl-CoA + L-Homoserine <=> CoA + O-Acetyl-L-homoserine (R01776, EC 2.3.1.31). Catalysed by homoserine O-succinyltransferase/O-acetyltransferase: metA.
- Imidazole-4-acetaldehyde <=> Imidazole-4-acetate. Imidazole-4-acetaldehyde + NAD+ + H2O <=> Imidazole-4-acetate + NADH + H+ (R04065, EC 1.2.1.3). Catalysed by aldehyde dehydrogenase (NAD+): AABB28_17210.
- Nicotinamide-beta-riboside <=> Nicotinamide. Nicotinamide-beta-riboside + Orthophosphate <=> Nicotinamide + alpha-D-Ribose 1-phosphate (R02294, EC 2.4.2.1). Catalysed by purine-nucleoside phosphorylase: deoD.
- Nicotinamide-beta-riboside <=> Nicotinamide D-ribonucleotide. Nicotinamide D-ribonucleotide + H2O <=> Nicotinamide-beta-riboside + Orthophosphate (R02323, EC 3.1.3.5). Catalysed by 5'/3'-nucleotidase: surE.
- Nicotinamide D-ribonucleotide <=> NAD+. NAD+ + H2O <=> AMP + Nicotinamide D-ribonucleotide (R00103, EC 3.6.1.22, 3.6.1.9). Catalysed by NAD+ diphosphatase: nudC; nucleoside triphosphate diphosphatase: mazG.
- L-Rhamnose <=> L-Rhamnulose (R02437, EC 5.3.1.14). Catalysed by L-rhamnose isomerase: AABB28_00055.
- Deoxycytidine <=> Deoxyuridine. Deoxycytidine + H2O <=> Deoxyuridine + Ammonia (R02485, EC 3.5.4.5). Catalysed by cytidine deaminase: cdd.
- Deoxyuridine <=> dUMP. dUMP + H2O <=> Deoxyuridine + Orthophosphate (R02102, EC 3.1.3.5). Catalysed by 5'/3'-nucleotidase: surE.
- Deoxyuridine <=> Uracil. Deoxyuridine + Orthophosphate <=> Uracil + 2-Deoxy-D-ribose 1-phosphate (R02484, EC 2.4.2.4, 2.4.2.1). Catalysed by thymidine phosphorylase: AABB28_01835; purine-nucleoside phosphorylase: deoD.
- (R)-Lactaldehyde <=> Methylglyoxal. (R)-Lactaldehyde + NAD+ <=> Methylglyoxal + NADH + H+ (R02527, EC 1.1.1.79). Catalysed by glyoxylate/hydroxypyruvate reductase: AABB28_01640.
- beta-D-Fructose 6-phosphate <=> alpha-D-Glucose 6-phosphate. alpha-D-Glucose 6-phosphate <=> beta-D-Fructose 6-phosphate (R02740, EC 5.3.1.9). Catalysed by glucose-6-phosphate isomerase: pgi.
- 2-Deoxy-D-ribose 1-phosphate <=> 2-Deoxy-D-ribose 5-phosphate (R02749, EC 5.4.2.7). Catalysed by phosphopentomutase: AABB28_01840.
- 2-Deoxy-D-ribose 5-phosphate <=> D-Glyceraldehyde 3-phosphate. 2-Deoxy-D-ribose 5-phosphate <=> D-Glyceraldehyde 3-phosphate + Acetaldehyde (R01066, EC 4.1.2.4). Catalysed by deoxyribose-phosphate aldolase: deoC (AABB28_17215).
- (3R)-3-Hydroxyacyl-[acyl-carrier protein] <=> trans-2,3-Dehydroacyl-[acyl-carrier protein]. (3R)-3-Hydroxyacyl-[acyl-carrier protein] <=> trans-2,3-Dehydroacyl-[acyl-carrier protein] + H2O (R10208, EC 4.2.1.59). Catalysed by 3-hydroxyacyl-[acyl-carrier protein] dehydratase / trans-2-decenoyl-[acyl-carrier protein] isomerase: fabA; 3-hydroxyacyl-[acyl-carrier-protein] dehydratase: fabZ.
- UDP-N-acetylmuramoyl-L-alanine <=> UDP-N-acetylmuramoyl-L-alanyl-D-glutamate. ATP + UDP-N-acetylmuramoyl-L-alanine + D-Glutamate <=> ADP + Orthophosphate + UDP-N-acetylmuramoyl-L-alanyl-D-glutamate (R02783, EC 6.3.2.9). Catalysed by UDP-N-acetylmuramoylalanine--D-glutamate ligase: murD (AABB28_02125).
- UDP-N-acetylmuramoyl-L-alanyl-gamma-D-glutamyl-L-lysine <=> UDPMurNAc(oyl-L-Ala-D-gamma-Glu-L-Lys-D-Ala-D-Ala). ATP + UDP-N-acetylmuramoyl-L-alanyl-gamma-D-glutamyl-L-lysine + D-Alanyl-D-alanine <=> ADP + Orthophosphate + UDPMurNAc(oyl-L-Ala-D-gamma-Glu-L-Lys-D-Ala-D-Ala) (R04573, EC 6.3.2.10). Catalysed by UDP-N-acetylmuramoyl-tripeptide--D-alanyl-D-alanine ligase: murF.
- UDPMurNAc(oyl-L-Ala-D-gamma-Glu-L-Lys-D-Ala-D-Ala) <=> MurAc(oyl-L-Ala-D-gamma-Glu-L-Lys-D-Ala-D-Ala)-diphospho-undecaprenol. UDPMurNAc(oyl-L-Ala-D-gamma-Glu-L-Lys-D-Ala-D-Ala) + di-trans,poly-cis-Undecaprenyl phosphate <=> UMP + MurAc(oyl-L-Ala-D-gamma-Glu-L-Lys-D-Ala-D-Ala)-diphospho-undecaprenol (R05629, EC 2.7.8.13). Catalysed by phospho-N-acetylmuramoyl-pentapeptide-transferase: mraY.
- XTP <=> Xanthosine 5'-phosphate. XTP + H2O <=> Xanthosine 5'-phosphate + Diphosphate (R02720, EC 3.6.1.66). Catalysed by XTP/dITP diphosphohydrolase: rdgB.
- Reduced coenzyme F420 <=> Coenzyme F420. Coenzyme F420 + Hydrogen <=> Reduced coenzyme F420 (R03025, EC 1.12.98.1). Catalysed by coenzyme F420 hydrogenase subunit beta: AABB28_12150.
- UDP-N-acetylmuramoyl-L-alanine <=> UDP-N-acetylmuramate. ATP + UDP-N-acetylmuramate + L-Alanine <=> ADP + Orthophosphate + UDP-N-acetylmuramoyl-L-alanine (R03193, EC 6.3.2.8). Catalysed by UDP-N-acetylmuramate--alanine ligase: murC (AABB28_02145).
- 4-Trimethylammoniobutanal <=> 4-Trimethylammoniobutanoate. 4-Trimethylammoniobutanal + NAD+ + H2O <=> 4-Trimethylammoniobutanoate + NADH + H+ (R03283, EC 1.2.1.3). Catalysed by aldehyde dehydrogenase (NAD+): AABB28_17210.
- 3-Carboxy-cis,cis-muconate <=> 3,4-Dihydroxybenzoate. 3,4-Dihydroxybenzoate + Oxygen <=> 3-Carboxy-cis,cis-muconate (R01631, EC 1.13.11.3). Catalysed by protocatechuate 3,4-dioxygenase, alpha subunit: pcaG (AABB28_02680).
- 2',3'-Cyclic AMP <=> 3'-AMP. 2',3'-Cyclic AMP + H2O <=> 3'-AMP (R03537, EC 3.1.4.16). Catalysed by 2',3'-cyclic-nucleotide 2'-phosphodiesterase / 3'-nucleotidase: AABB28_03250.
- 3'-AMP <=> Adenosine. 3'-AMP + H2O <=> Adenosine + Orthophosphate (R01562, EC 3.1.3.6). Catalysed by 2',3'-cyclic-nucleotide 2'-phosphodiesterase / 3'-nucleotidase: AABB28_03250; 5'/3'-nucleotidase: surE.
- 2',3'-Cyclic UMP <=> 3'-UMP. 2',3'-Cyclic UMP + H2O <=> 3'-UMP (R03538, EC 3.1.4.16). Catalysed by 2',3'-cyclic-nucleotide 2'-phosphodiesterase / 3'-nucleotidase: AABB28_03250.
- 3'-UMP <=> Uridine. 3'-UMP + H2O <=> Uridine + Orthophosphate (R01877, EC 3.1.3.6). Catalysed by 2',3'-cyclic-nucleotide 2'-phosphodiesterase / 3'-nucleotidase: AABB28_03250; 5'/3'-nucleotidase: surE.
- Cyanate <=> Carbamate. Cyanate + H+ + HCO3- <=> CO2 + Carbamate (R03546, EC 4.2.1.104). Catalysed by cyanate lyase: cynS (AABB28_01050).
- Carbamate <=> Carbamoyl phosphate. ATP + Carbamate <=> ADP + Carbamoyl phosphate (R01395, EC 6.3.5.5). Catalysed by carbamoyl-phosphate synthase small subunit: carA.
- D-Allose 6-phosphate <=> D-Allulose 6-phosphate (R09030, EC 5.3.1.6). Catalysed by ribose 5-phosphate isomerase B: rpiB.
- Glutaminyl-tRNA <=> L-Glutamyl-tRNA(Gln). Glutaminyl-tRNA + L-Glutamate + Orthophosphate + ADP <=> L-Glutamyl-tRNA(Gln) + L-Glutamine + ATP + H2O (R03905, EC 6.3.5.7). Catalysed by aspartyl-tRNA(Asn)/glutamyl-tRNA(Gln) amidotransferase subunit A: gatA (AABB28_09720); aspartyl-tRNA(Asn)/glutamyl-tRNA(Gln) amidotransferase subunit B: gatB (AABB28_02265); aspartyl-tRNA(Asn)/glutamyl-tRNA(Gln) amidotransferase subunit C: gatC (AABB28_09725).
- 2',3'-Cyclic CMP <=> 3'-CMP. 2',3'-Cyclic CMP + H2O <=> 3'-CMP (R03929, EC 3.1.4.16). Catalysed by 2',3'-cyclic-nucleotide 2'-phosphodiesterase / 3'-nucleotidase: AABB28_03250.
- 3'-CMP <=> Cytidine. 3'-CMP + H2O <=> Cytidine + Orthophosphate (R02370, EC 3.1.3.6). Catalysed by 2',3'-cyclic-nucleotide 2'-phosphodiesterase / 3'-nucleotidase: AABB28_03250; 5'/3'-nucleotidase: surE.
- alpha-D-Galactosyl-(1->4)-beta-D-galactosyl-(1->4)-beta-D-glucosyl-(1<->1)-ceramide <=> Lactosylceramide. alpha-D-Galactosyl-(1->4)-beta-D-galactosyl-(1->4)-beta-D-glucosyl-(1<->1)-ceramide + H2O <=> D-Galactose + Lactosylceramide (R03618, EC 3.2.1.22). Catalysed by alpha-galactosidase: AABB28_10395.
- 5-Hydroxyindoleacetaldehyde <=> 5-Hydroxyindoleacetate. 5-Hydroxyindoleacetaldehyde + NAD+ + H2O <=> 5-Hydroxyindoleacetate + H+ + NADH (R04903, EC 1.2.1.3). Catalysed by aldehyde dehydrogenase (NAD+): AABB28_17210.
- L-Selenomethionine <=> Selenomethionyl-tRNA(Met). ATP + L-Selenomethionine + tRNA(Met) <=> AMP + Diphosphate + Selenomethionyl-tRNA(Met) (R04773, EC 6.1.1.10). Catalysed by methionyl-tRNA synthetase: metG (AABB28_09900).
- 2',3'-Cyclic GMP <=> Guanosine 3'-phosphate. 2',3'-Cyclic GMP + H2O <=> Guanosine 3'-phosphate (R05135, EC 3.1.4.16). Catalysed by 2',3'-cyclic-nucleotide 2'-phosphodiesterase / 3'-nucleotidase: AABB28_03250.
- Guanosine 3'-phosphate <=> Guanosine. Guanosine 3'-phosphate + H2O <=> Guanosine + Orthophosphate (R02148, EC 3.1.3.6). Catalysed by 2',3'-cyclic-nucleotide 2'-phosphodiesterase / 3'-nucleotidase: AABB28_03250; 5'/3'-nucleotidase: surE.
- trans-3-Chloroacrylic acid <=> trans-3-Chloroallyl aldehyde. trans-3-Chloroallyl aldehyde + H2O <=> trans-3-Chloroacrylic acid + 2 H+ (R05237, EC 1.2.1.3). Catalysed by aldehyde dehydrogenase (NAD+): AABB28_17210.
- cis-3-Chloroacrylic acid <=> cis-3-Chloroallyl aldehyde. cis-3-Chloroallyl aldehyde + H2O <=> cis-3-Chloroacrylic acid + 2 H+ (R05238, EC 1.2.1.3). Catalysed by aldehyde dehydrogenase (NAD+): AABB28_17210.
- Chloroacetic acid <=> Chloroacetaldehyde. Chloroacetaldehyde + NAD+ + H2O <=> Chloroacetic acid + NADH + H+ (R05286, EC 1.2.1.3). Catalysed by aldehyde dehydrogenase (NAD+): AABB28_17210.
- 4-Chlorocatechol <=> 5-Chloro-2-hydroxymuconic semialdehyde. 4-Chlorocatechol + Oxygen <=> 5-Chloro-2-hydroxymuconic semialdehyde (R05406, EC 1.13.11.2). Catalysed by catechol 2,3-dioxygenase: AABB28_11230.
- Cobalt-precorrin 3 <=> Cobalt-precorrin 4. Cobalt-precorrin 3 + S-Adenosyl-L-methionine <=> Cobalt-precorrin 4 + S-Adenosyl-L-homocysteine (R05809, EC 2.1.1.131). Catalysed by cobalt-precorrin 5A hydrolase / cobalt-factor III methyltransferase / precorrin-3B C17-methyltransferase: cobJ.
- Chlorophyll b <=> Chlorophyllide b. Chlorophyllide b + Phytyl diphosphate <=> Chlorophyll b + Diphosphate (R09067, EC 2.5.1.62). Catalysed by chlorophyll/bacteriochlorophyll a synthase: chlG.
- 1D-chiro-Inositol <=> 1-Keto-D-chiro-inositol. 1D-chiro-Inositol + NAD+ <=> 1-Keto-D-chiro-inositol + NADH + H+ (R09951, EC 1.1.1.369). Catalysed by myo-inositol 2-dehydrogenase / D-chiro-inositol 1-dehydrogenase: iolG.
- gamma-L-Glutamyl-L-2-aminobutyrate <=> Ophthalmate. ATP + gamma-L-Glutamyl-L-2-aminobutyrate + Glycine <=> ADP + Orthophosphate + Ophthalmate (R10994, EC 6.3.2.3). Catalysed by glutathione synthase: gshB.
- Acyl-[acyl-carrier protein] <=> Acyl phosphate. Acyl-[acyl-carrier protein] + Orthophosphate <=> Acyl phosphate + Acyl-carrier protein (R12240, EC 2.3.1.274). Catalysed by phosphate acyltransferase: plsX (AABB28_06140).
- Acyl-[acyl-carrier protein] + Malonyl-[acyl-carrier protein] <=> 3-Oxoacyl-[acyl-carrier protein] + CO2 + Acyl-carrier protein (R02768, EC 2.3.1.179, 2.3.1.41). Catalysed by 3-oxoacyl-[acyl-carrier-protein] synthase I: fabB; 3-oxoacyl-[acyl-carrier-protein] synthase II: fabF.
- Magnesium protoporphyrin monomethyl ester + S-Adenosyl-L-methionine + H2O <=> 13(1)-Hydroxy-magnesium-protoporphyrin IX 13-monomethyl ester + 5'-Deoxyadenosine + L-Methionine (R06268, EC 1.21.98.3). Catalysed by anaerobic magnesium-protoporphyrin IX monomethyl ester cyclase: bchE (AABB28_00785).
- 13(1)-Hydroxy-magnesium-protoporphyrin IX 13-monomethyl ester + S-Adenosyl-L-methionine <=> 13(1)-Oxo-magnesium-protoporphyrin IX 13-monomethyl ester + 5'-Deoxyadenosine + L-Methionine (R06269, EC 1.21.98.3). Catalysed by anaerobic magnesium-protoporphyrin IX monomethyl ester cyclase: bchE.
- 13(1)-Oxo-magnesium-protoporphyrin IX 13-monomethyl ester + S-Adenosyl-L-methionine <=> Divinylprotochlorophyllide + 5'-Deoxyadenosine + L-Methionine (R06270, EC 1.21.98.3). Catalysed by anaerobic magnesium-protoporphyrin IX monomethyl ester cyclase: bchE.

## Other genes on the map
- ccoN (AABB28_17825): cytochrome c oxidase cbb3-type subunit I [K00404; EC 7.1.1.9]
- ccoO (AABB28_17830): cytochrome c oxidase cbb3-type subunit II [K00405]
- ccoP (AABB28_17840): cytochrome c oxidase cbb3-type subunit III [K00406]
- petA (AABB28_14640): ubiquinol-cytochrome c reductase iron-sulfur subunit [K00411; EC 7.1.1.8]
- cydX (AABB28_02880): cytochrome bd-I ubiquinol oxidase subunit X [K00424; EC 7.1.1.7]
- AABB28_10810: F0F1 ATP synthase subunit A [K02108]
- atpD (AABB28_01275): F-type H+/Na+-transporting ATPase subunit beta [K02112; EC 7.1.2.2, 7.2.2.1]
- atpD (AABB28_15275): F-type H+/Na+-transporting ATPase subunit beta [K02112; EC 7.1.2.2, 7.2.2.1]
- AABB28_15280: F0F1 ATP synthase subunit epsilon [K02114]
- AABB28_15270: F0F1 ATP synthase subunit gamma [K02115]
- ctaD (AABB28_02440): cytochrome c oxidase subunit I [K02274; EC 7.1.1.9]
- coxB (AABB28_18180): cytochrome c oxidase subunit II [K02275; EC 7.1.1.9]
- mtgA (AABB28_13380): peptidoglycan glycosyltransferase [K03814; EC 2.4.99.28]
- pbpC (AABB28_02715): penicillin-binding protein 1C [K05367; EC 2.4.99.28]
- mrdA (AABB28_01650): penicillin-binding protein 2 [K05515; EC 3.4.16.4]
- AABB28_10500: D-alanyl-D-alanine carboxypeptidase family protein [K07258; EC 3.4.16.4]

Name of this pathway: Metabolic pathways - Yoonia algicola
KEGG pathway yag01100

## Modules complete in this genome
- Valine/isoleucine biosynthesis, pyruvate => valine / 2-oxobutanoate => isoleucine (M00019)
- Cysteine biosynthesis, serine => cysteine (M00021)
- Shikimate pathway, phosphoenolpyruvate + erythrose-4P => chorismate (M00022)
- C10-C20 isoprenoid biosynthesis, bacteria (M00364)
- Ornithine biosynthesis, glutamate => ornithine (M00028)
- Pyrimidine degradation, uracil => beta-alanine, thymine => 3-aminoisobutanoate (M00046)
- Adenine ribonucleotide biosynthesis, IMP => ADP,ATP (M00049)
- Pyrimidine ribonucleotide biosynthesis, UMP => UDP/UTP,CDP/CTP (M00052)
- Cytochrome c oxidase, cbb3-type (M00156)
- beta-Oxidation, acyl-CoA synthesis (M00086)
- Succinate dehydrogenase, prokaryotes (M00149)
- Citrate cycle, first carbon oxidation, oxaloacetate => 2-oxoglutarate (M00010)
- Glycolysis, core module involving three-carbon compounds (M00002)
- Gluconeogenesis, oxaloacetate => fructose-6P (M00003)
- Pentose phosphate pathway (Pentose phosphate cycle) (M00004)
- PRPP biosynthesis, ribose-5P => PRPP (M00005)
- Pentose phosphate pathway, oxidative phase, glucose-6P => ribulose-5P (M00006)
- Glycolysis (Embden-Meyerhof pathway), glucose => pyruvate (M00001)
- Pentose phosphate pathway, non-oxidative phase, fructose-6P => ribose-5P (M00007)
- Entner-Doudoroff pathway, glucose-6P => glyceraldehyde-3P + pyruvate (M00008)
- Proline biosynthesis, glutamate => proline (M00015)
- Lysine biosynthesis, succinyl-DAP pathway, aspartate => lysine (M00016)
- Coenzyme A biosynthesis, pantothenate => CoA (M00120)
- Ethylmalonyl pathway (M00373)
- C5 isoprenoid biosynthesis, non-mevalonate pathway (M00096)
- Cytochrome bc1 complex respiratory unit (M00151)
- Cytochrome c oxidase, prokaryotes (M00155)
- Galactonate degradation, De Ley-Doudoroff pathway, galactonate => glycerate-3P (M00552)
- Glycine cleavage system (M00621)
- Sulfur oxidation, SOX system, thiosulfate => sulfate (M00595)
- Isoleucine biosynthesis, threonine => 2-oxobutanoate => isoleucine (M00570)
- F-type ATPase, prokaryotes and chloroplasts (M00157)
- Leucine biosynthesis, 2-oxoisovalerate => 2-oxoisocaproate (M00432)
- Fatty acid biosynthesis, elongation (M00083)
- CAM (Crassulacean acid metabolism), light (M00169)
- dTDP-L-Rha biosynthesis, Glc-1P => dTDP-L-Rha (M00793)
- Glycogen biosynthesis, glucose-1P => glycogen/starch (M00854)
- Lipoic acid biosynthesis, plants and bacteria, octanoyl-ACP => dihydrolipoyl-E2/H (M00881)
- Proline degradation, proline => glutamate (M00970)
- Spirilloxanthin biosynthesis, bacteria, lycopene => spirilloxanthin (M01039)
